AGORA2 Bacillus atrophaeus UCMB 5137: Fatty acid synthesis (part 2 of 2)
Organism: Bacillus atrophaeus UCMB 5137
144 reactions and 30 genes.

- 12-methyl-tridecanoyl-ACP + proton + Malonyl-[acyl-carrier protein] => 14-methyl-3-oxo-pentadecanoyl-ACP + acyl carrier protein + Carbon dioxide in the cytosol. 12-methyl-tridecanoyl-ACPmalonyl-[acyl-carrier-protein] C-acyltransferase (decarboxylating) (EC 2.3.1.41), encoded by (D068_RS03290 or D068_RS03830) and (D068_RS19160 or D068_RS03835). MetaNetX MNXR47573.
- 14-methyl-3-oxo-pentadecanoyl-ACP + proton + Nicotinamide adenine dinucleotide phosphate - reduced <=> 14-methyl-3-hydroxy-pentadecanoyl-ACP + Nicotinamide adenine dinucleotide phosphate in the cytosol. 14-methyl-3-oxo-pentadecanoyl-ACPNADP+ oxidoreductase (EC 1.1.1.100), encoded by D068_RS00085 or D068_RS18420 or D068_RS12965 or D068_RS16220 or D068_RS06180 or D068_RS07930. MetaNetX MNXR27704.
- 12-methyl-trans-tridec-2-enoyl-ACP + proton + Nicotinamide adenine dinucleotide - reduced => 12-methyl-tridecanoyl-ACP + Nicotinamide adenine dinucleotide in the cytosol. 12-methyl-trans-tridec-2-enoyl-ACPNAD+ oxidoreductase (A-specific) (EC 1.3.1.9), encoded by D068_RS04035. MetaNetX MNXR27723.
- proton + Nicotinamide adenine dinucleotide - reduced + trans-Tetradec-2-enoyl-[acyl-carrier protein] => Myristoyl-ACP (n-C14:0ACP) + Nicotinamide adenine dinucleotide in the cytosol. enoyl-[acyl-carrier-protein] reductase (NADH) (n-C14:0) (EC 1.3.1.9), encoded by D068_RS04035. MetaNetX MNXR68773.
- proton + Malonyl-[acyl-carrier protein] + Myristoyl-ACP (n-C14:0ACP) => 3-Oxohexadecanoyl-[acyl-carrier protein] + acyl carrier protein + Carbon dioxide in the cytosol. 3-oxoacyl-[acyl-carrier-protein] synthase (n-C16:0) (EC 2.3.1.41), encoded by (D068_RS19160 or D068_RS03835) and (D068_RS03290 or D068_RS03830). MetaNetX MNXR81383.
- 3-Oxohexadecanoyl-[acyl-carrier protein] + proton + Nicotinamide adenine dinucleotide phosphate - reduced <=> R-3-hydroxypalmitoyl-[acyl-carrier protein] + Nicotinamide adenine dinucleotide phosphate in the cytosol. 3-oxoacyl-[acyl-carrier-protein] reductase (n-C16:0) (EC 1.1.1.100), encoded by D068_RS00085 or D068_RS07930 or D068_RS06180 or D068_RS16220 or D068_RS18420 or D068_RS12965. MetaNetX MNXR68186.
- proton + Nicotinamide adenine dinucleotide phosphate - reduced + trans-Tetradec-2-enoyl-[acyl-carrier protein] => Myristoyl-ACP (n-C14:0ACP) + Nicotinamide adenine dinucleotide phosphate in the cytosol. enoyl-[acyl-carrier-protein] reductase (NADPH) (n-C14:0) (EC 1.3.1.10), encoded by D068_RS01590. MetaNetX MNXR68774.
- 14-methyl-trans-pentadec-2-enoyl-ACP + proton + Nicotinamide adenine dinucleotide phosphate - reduced => 14-methyl-pentadecanoyl-ACP + Nicotinamide adenine dinucleotide phosphate in the cytosol. 14mtpentdec2eACP[c][e]:nad[c]P+ oxidoreductase (A-specific) (EC 1.3.1.10), encoded by D068_RS01590. MetaNetX MNXR27706.
- 14-methyl-trans-pentadec-2-enoyl-ACP + proton + Nicotinamide adenine dinucleotide - reduced => 14-methyl-pentadecanoyl-ACP + Nicotinamide adenine dinucleotide in the cytosol. 14-methyl-trans-pentadec-2-enoyl-ACPNAD+ oxidoreductase (A-specific) (EC 1.3.1.9), encoded by D068_RS04035. MetaNetX MNXR27724.
- proton + Nicotinamide adenine dinucleotide - reduced + trans-Hexadec-2-enoyl-[acyl-carrier protein] => Nicotinamide adenine dinucleotide + Palmitoyl-ACP (n-C16:0ACP) in the cytosol. enoyl-[acyl-carrier-protein] reductase (NADH) (n-C16:0) (EC 1.3.1.9), encoded by D068_RS04035. MetaNetX MNXR74372.
- proton + Malonyl-[acyl-carrier protein] + Palmitoyl-ACP (n-C16:0ACP) => 3-Oxooctadecanoyl-[acyl-carrier protein] + acyl carrier protein + Carbon dioxide in the cytosol. 3-oxoacyl-[acyl-carrier-protein] synthase (n-C18:0) (EC 2.3.1.41), encoded by (D068_RS19160 or D068_RS03835) and (D068_RS03290 or D068_RS03830). MetaNetX MNXR79893.
- 3-Oxooctadecanoyl-[acyl-carrier protein] + proton + Nicotinamide adenine dinucleotide phosphate - reduced <=> (R)-3-Hydroxyoctadecanoyl-[acyl-carrier protein] + Nicotinamide adenine dinucleotide phosphate in the cytosol. 3-oxoacyl-[acyl-carrier-protein] reductase (n-C18:0) (EC 1.1.1.100), encoded by D068_RS00085 or D068_RS16220 or D068_RS18420 or D068_RS12965 or D068_RS07930 or D068_RS06180. MetaNetX MNXR27735.
- proton + Nicotinamide adenine dinucleotide phosphate - reduced + trans-Hexadec-2-enoyl-[acyl-carrier protein] => Nicotinamide adenine dinucleotide phosphate + Palmitoyl-ACP (n-C16:0ACP) in the cytosol. enoyl-[acyl-carrier-protein] reductase (NADPH) (n-C16:0) (EC 1.3.1.10), encoded by D068_RS01590. MetaNetX MNXR74373.
- proton + Nicotinamide adenine dinucleotide - reduced + trans-octadec-2-enoyl-[acyl-carrier protein] => Nicotinamide adenine dinucleotide + Octadecanoyl-ACP (n-C18:0ACP) in the cytosol. enoyl-[acyl-carrier-protein] reductase (NADH) (n-C18:0) (EC 1.3.1.9), encoded by D068_RS04035. MetaNetX MNXR27738.
- proton + Nicotinamide adenine dinucleotide phosphate - reduced + trans-octadec-2-enoyl-[acyl-carrier protein] => Nicotinamide adenine dinucleotide phosphate + Octadecanoyl-ACP (n-C18:0ACP) in the cytosol. enoyl-[acyl-carrier-protein] reductase (NADPH) (n-C18:0) (EC 1.3.1.10), encoded by D068_RS01590. MetaNetX MNXR27737.
- But-2-enoyl-[acyl-carrier protein] + proton + Nicotinamide adenine dinucleotide - reduced => Butyryl-ACP (n-C4:0ACP) + Nicotinamide adenine dinucleotide in the cytosol. enoyl-[acyl-carrier-protein] reductase (NADH) (n-C4:0) (EC 1.3.1.9), encoded by D068_RS04035.
- Butyryl-ACP (n-C4:0ACP) + proton + Malonyl-[acyl-carrier protein] => 3-Oxohexanoyl-[acyl-carrier protein] + acyl carrier protein + Carbon dioxide in the cytosol. 3-oxoacyl-[acyl-carrier-protein] synthase (n-C6:0) (EC 2.3.1.41), encoded by (D068_RS19160 or D068_RS03835) and (D068_RS03830 or D068_RS03290). MetaNetX MNXR81385.
- 3-Oxohexanoyl-[acyl-carrier protein] + proton + Nicotinamide adenine dinucleotide phosphate - reduced <=> (R)-3-Hydroxyhexanoyl-[acyl-carrier protein] + Nicotinamide adenine dinucleotide phosphate in the cytosol. 3-oxoacyl-[acyl-carrier-protein] reductase (n-C6:0) (EC 1.1.1.100), encoded by D068_RS00085 or D068_RS18420 or D068_RS12965 or D068_RS16220 or D068_RS06180 or D068_RS07930. MetaNetX MNXR68190.
- But-2-enoyl-[acyl-carrier protein] + proton + Nicotinamide adenine dinucleotide phosphate - reduced => Butyryl-ACP (n-C4:0ACP) + Nicotinamide adenine dinucleotide phosphate in the cytosol. enoyl-[acyl-carrier-protein] reductase (NADPH) (n-C4:0) (EC 1.3.1.10), encoded by D068_RS01590. MetaNetX MNXR1844.
- 4-methyl-trans-pent-2-enoyl-ACP + proton + Nicotinamide adenine dinucleotide phosphate - reduced => 4-methyl-pentanoyl-ACP + Nicotinamide adenine dinucleotide phosphate in the cytosol. 4mtpent2eACP[c][e]:nad[c]P+ oxidoreductase (A-specific) (EC 1.3.1.10), encoded by D068_RS01590. MetaNetX MNXR27686.
- 4-methyl-pentanoyl-ACP + proton + Malonyl-[acyl-carrier protein] => 6-methyl-3-oxo-heptanoyl-ACP + acyl carrier protein + Carbon dioxide in the cytosol. 4-methyl-pentanoyl-ACPmalonyl-[acyl-carrier-protein] C-acyltransferase (decarboxylating) (EC 2.3.1.41), encoded by (D068_RS03830 or D068_RS03290) and (D068_RS03835 or D068_RS19160). MetaNetX MNXR47569.
- 6-methyl-3-oxo-heptanoyl-ACP + proton + Nicotinamide adenine dinucleotide phosphate - reduced <=> 6-methyl-3-hydroxy-heptanoyl-ACP + Nicotinamide adenine dinucleotide phosphate in the cytosol. 6-methyl-3-oxo-heptanoyl-ACPNADP+ oxidoreductase (EC 1.1.1.100), encoded by D068_RS07930 or D068_RS06180 or D068_RS18420 or D068_RS12965 or D068_RS16220 or D068_RS00085. MetaNetX MNXR27688.
- 4-methyl-trans-pent-2-enoyl-ACP + proton + Nicotinamide adenine dinucleotide - reduced => 4-methyl-pentanoyl-ACP + Nicotinamide adenine dinucleotide in the cytosol. 4-methyl-trans-pent-2-enoyl-ACPNAD+ oxidoreductase (A-specific) (EC 1.3.1.9), encoded by D068_RS04035. MetaNetX MNXR27719.
- proton + Nicotinamide adenine dinucleotide - reduced + trans-Hex-2-enoyl-[acyl-carrier protein] => Hexanoyl-ACP (n-C6:0ACP) + Nicotinamide adenine dinucleotide in the cytosol. enoyl-[acyl-carrier-protein] reductase (NADH) (n-C6:0) (EC 1.3.1.9), encoded by D068_RS04035. MetaNetX MNXR68780.
- proton + Hexanoyl-ACP (n-C6:0ACP) + Malonyl-[acyl-carrier protein] => 3-Oxooctanoyl-[acyl-carrier protein] + acyl carrier protein + Carbon dioxide in the cytosol. 3-oxoacyl-[acyl-carrier-protein] synthase (n-C8:0) (EC 2.3.1.41), encoded by (D068_RS03835 or D068_RS19160) and (D068_RS03830 or D068_RS03290). MetaNetX MNXR81386.
- 3-Oxooctanoyl-[acyl-carrier protein] + proton + Nicotinamide adenine dinucleotide phosphate - reduced <=> (R)-3-Hydroxyoctanoyl-[acyl-carrier protein] + Nicotinamide adenine dinucleotide phosphate in the cytosol. 3-oxoacyl-[acyl-carrier-protein] reductase (n-C8:0) (EC 1.1.1.100), encoded by D068_RS07930 or D068_RS06180 or D068_RS12965 or D068_RS18420 or D068_RS16220 or D068_RS00085. MetaNetX MNXR68191.
- proton + Nicotinamide adenine dinucleotide phosphate - reduced + trans-Hex-2-enoyl-[acyl-carrier protein] => Hexanoyl-ACP (n-C6:0ACP) + Nicotinamide adenine dinucleotide phosphate in the cytosol. enoyl-[acyl-carrier-protein] reductase (NADPH) (n-C6:0) (EC 1.3.1.10), encoded by D068_RS01590. MetaNetX MNXR68781.
- 6-methyl-trans-hept-2-enoyl-ACP + proton + Nicotinamide adenine dinucleotide phosphate - reduced => 6-methyl-heptanoyl-ACP + Nicotinamide adenine dinucleotide phosphate in the cytosol. 6mthept2eACP[c][e]:nad[c]P+ oxidoreductase (A-specific) (EC 1.3.1.10), encoded by D068_RS01590. MetaNetX MNXR27690.
- 6-methyl-heptanoyl-ACP + proton + Malonyl-[acyl-carrier protein] => 8-methyl-3-oxo-nonanoyl-ACP + acyl carrier protein + Carbon dioxide in the cytosol. 6-methyl-heptanoyl-ACPmalonyl-[acyl-carrier-protein] C-acyltransferase (decarboxylating) (EC 2.3.1.41), encoded by (D068_RS03835 or D068_RS19160) and (D068_RS03290 or D068_RS03830). MetaNetX MNXR47570.
- 8-methyl-3-oxo-nonanoyl-ACP + proton + Nicotinamide adenine dinucleotide phosphate - reduced <=> 8-methyl-3-hydroxy-nonanoyl-ACP + Nicotinamide adenine dinucleotide phosphate in the cytosol. 8-methyl-3-oxo-nonanoyl-ACPNADP+ oxidoreductase (EC 1.1.1.100), encoded by D068_RS06180 or D068_RS07930 or D068_RS12965 or D068_RS18420 or D068_RS16220 or D068_RS00085. MetaNetX MNXR27692.
- 6-methyl-trans-hept-2-enoyl-ACP + proton + Nicotinamide adenine dinucleotide - reduced => 6-methyl-heptanoyl-ACP + Nicotinamide adenine dinucleotide in the cytosol. 6-methyl-trans-hept-2-enoyl-ACPNAD+ oxidoreductase (A-specific) (EC 1.3.1.9), encoded by D068_RS04035. MetaNetX MNXR27720.
- proton + Nicotinamide adenine dinucleotide - reduced + trans-Oct-2-enoyl-[acyl-carrier protein] => Nicotinamide adenine dinucleotide + Octanoyl-ACP (n-C8:0ACP) in the cytosol. enoyl-[acyl-carrier-protein] reductase (NADH) (n-C8:0) (EC 1.3.1.9), encoded by D068_RS04035. MetaNetX MNXR68782.
- proton + Malonyl-[acyl-carrier protein] + Octanoyl-ACP (n-C8:0ACP) => 3-Oxodecanoyl-[acyl-carrier protein] + acyl carrier protein + Carbon dioxide in the cytosol. 3-oxoacyl-[acyl-carrier-protein] synthase (n-C10:0) (EC 2.3.1.41), encoded by (D068_RS19160 or D068_RS03835) and (D068_RS03830 or D068_RS03290). MetaNetX MNXR81380.
- 3-Oxodecanoyl-[acyl-carrier protein] + proton + Nicotinamide adenine dinucleotide phosphate - reduced <=> (R)-3-Hydroxydecanoyl-[acyl-carrier protein] + Nicotinamide adenine dinucleotide phosphate in the cytosol. 3-oxoacyl-[acyl-carrier-protein] reductase (n-C10:0) (EC 1.1.1.100), encoded by D068_RS00085 or D068_RS06180 or D068_RS07930 or D068_RS12965 or D068_RS18420 or D068_RS16220. MetaNetX MNXR68183.
- proton + Nicotinamide adenine dinucleotide phosphate - reduced + trans-Oct-2-enoyl-[acyl-carrier protein] => Nicotinamide adenine dinucleotide phosphate + Octanoyl-ACP (n-C8:0ACP) in the cytosol. enoyl-[acyl-carrier-protein] reductase (NADPH) (n-C8:0) (EC 1.3.1.10), encoded by D068_RS01590. MetaNetX MNXR68783.
- 8-methyl-trans-non-2-enoyl-ACP + proton + Nicotinamide adenine dinucleotide phosphate - reduced => 8-methyl-nonanoyl-ACP + Nicotinamide adenine dinucleotide phosphate in the cytosol. 8mtnon2eACP[c][e]:nad[c]P+ oxidoreductase (A-specific) (EC 1.3.1.10), encoded by D068_RS01590. MetaNetX MNXR27694.
- 8-methyl-nonanoyl-ACP + proton + Malonyl-[acyl-carrier protein] => 10-methyl-3-oxo-undecanoyl-ACP + acyl carrier protein + Carbon dioxide in the cytosol. 8-methyl-nonanoyl-ACPmalonyl-[acyl-carrier-protein] C-acyltransferase (decarboxylating) (EC 2.3.1.41), encoded by (D068_RS19160 or D068_RS03835) and (D068_RS03830 or D068_RS03290). MetaNetX MNXR47571.
- 10-methyl-3-oxo-undecanoyl-ACP + proton + Nicotinamide adenine dinucleotide phosphate - reduced <=> 10-methyl-3-hydroxy-undecanoyl-ACP + Nicotinamide adenine dinucleotide phosphate in the cytosol. 10-methyl-3-oxo-undecanoyl-ACPNADP+ oxidoreductase (EC 1.1.1.100), encoded by D068_RS18420 or D068_RS12965 or D068_RS16220 or D068_RS06180 or D068_RS07930 or D068_RS00085. MetaNetX MNXR27696.
- 8-methyl-trans-non-2-enoyl-ACP + proton + Nicotinamide adenine dinucleotide - reduced => 8-methyl-nonanoyl-ACP + Nicotinamide adenine dinucleotide in the cytosol. 8-methyl-trans-non-2-enoyl-ACPNAD+ oxidoreductase (A-specific) (EC 1.3.1.9), encoded by D068_RS04035. MetaNetX MNXR27721.
- 2-Methylprop-2-enoyl-CoA + Water => (S)-3-Hydroxyisobutyryl-CoA in the cytosol. 3-hydroxyacyl-CoA dehydratase (3-hydroxyisobutyryl-CoA) (EC 4.2.1.17), encoded by WP_010789416.1 or AAHT65_RS16015 [WP_010788669.1] or AAHT65_RS12225 [WP_010788109.1] or WP_010788668.1 or D068_RS06810 or AAHT65_RS12500 [WP_035175435.1] or D068_RS13370. MetaNetX MNXR32870.
- 2-methylcrotonoyl-CoA(4-) + Water <=> (2S,3S)-3-hydroxy-2-methylbutanoyl-CoA(4-) in the cytosol. 2-Methylprop-2-enoyl-CoA (2-Methylbut-2-enoyl-CoA) (EC 4.2.1.17), encoded by (AAHT65_RS12225 [WP_010788109.1] or WP_010789416.1 or AAHT65_RS16015 [WP_010788669.1] or WP_010788668.1 or D068_RS13370 or AAHT65_RS12500 [WP_035175435.1] or D068_RS06810) or D068_RS15240. MetaNetX MNXR1873.
- (2S,3S)-3-hydroxy-2-methylbutanoyl-CoA(4-) + Nicotinamide adenine dinucleotide <=> 2-methylacetoacetyl-CoA(4-) + proton + Nicotinamide adenine dinucleotide - reduced in the cytosol. 3-hydroxyacyl-CoA dehydrogenase (2-Methylacetoacetyl-CoA) (EC 1.1.1.35), encoded by ((D068_RS15240 or WP_010789876.1) and D068_RS15240) or (D068_RS15240 or WP_010789876.1). MetaNetX MNXR2909.
- ATP + Coenzyme A + tetradecanoate (n-C14:0) => AMP + Diphosphate + Tetradecanoyl-CoA (n-C14:0CoA) in the cytosol. Fatty-Acid- Coenzyme A Ligase (Tetradecanoate) (EC 6.2.1.3), encoded by D068_RS10720 or D068_RS07685 or WP_010789671.1 or AAHT65_RS21290 [WP_010789418.1] or D068_RS11845 or D068_RS13360 or WP_010788841.1 or D068_RS03325 or D068_RS07915.
- ATP + Coenzyme A + Hexadecanoate (n-C16:0) => AMP + Palmitoyl-CoA (n-C16:0CoA) + Diphosphate in the cytosol. C160 Fatty Acid Activation (EC 6.2.1.3), encoded by D068_RS07685 or WP_010789671.1 or AAHT65_RS21290 [WP_010789418.1] or D068_RS11845 or D068_RS10720 or WP_010788841.1 or D068_RS07915 or D068_RS03325 or D068_RS13360.
- ATP + Coenzyme A + Hexadecenoate (n-C16:1) <=> AMP + Hexadecenoyl-CoA (n-C16:1CoA) + Diphosphate in the cytosol. Fatty-Acid- Coenzyme A Ligase (Hexadecenoate), encoded by D068_RS13360 or WP_010788841.1 or D068_RS03325 or D068_RS07915 or D068_RS10720 or D068_RS07685 or WP_010789671.1 or AAHT65_RS21290 [WP_010789418.1] or D068_RS11845. MetaNetX MNXR99156.
- ATP + Coenzyme A + octadecanoate (n-C18:0) => AMP + Diphosphate + Stearoyl-CoA (n-C18:0CoA) in the cytosol. C180 Fatty Acid Activation (EC 6.2.1.3), encoded by WP_010788841.1 or D068_RS03325 or D068_RS07915 or D068_RS13360 or WP_010789671.1 or D068_RS07685 or AAHT65_RS21290 [WP_010789418.1] or D068_RS11845 or D068_RS10720.
- ATP + Coenzyme A + octadecenoate (n-C18:1) => AMP + Octadecenoyl-CoA (n-C18:1CoA) + Diphosphate in the cytosol. C181 Fatty Acid Activation (EC 6.2.1.3), encoded by D068_RS07685 or WP_010789671.1 or D068_RS11845 or AAHT65_RS21290 [WP_010789418.1] or D068_RS10720 or WP_010788841.1 or D068_RS03325 or D068_RS07915 or D068_RS13360.
- ATP + Coenzyme A + Fatty acid (Anteiso-C15:0) <=> fa4coa,Anteiso-C15:0 CoA Anteisopentadecanoyl-CoA + AMP + Diphosphate in the cytosol. fatty-acid--CoA ligase (ANTEISO15) (EC 6.2.1.3), encoded by D068_RS10720 or D068_RS07685 or WP_010789671.1 or D068_RS11845 or AAHT65_RS21290 [WP_010789418.1] or D068_RS13360 or WP_010788841.1 or D068_RS03325 or D068_RS07915. MetaNetX MNXR27602.
- ATP + Coenzyme A + Fatty acid (Anteiso-C17:0) <=> fa12coa,Anteiso-C17:0 CoA Anteisoheptadecanoyl-CoA + AMP + Diphosphate in the cytosol. fatty-acid--CoA ligase (ANTEISO17) (EC 6.2.1.3), encoded by WP_010788841.1 or D068_RS07915 or D068_RS03325 or D068_RS13360 or D068_RS07685 or WP_010789671.1 or D068_RS11845 or AAHT65_RS21290 [WP_010789418.1] or D068_RS10720. MetaNetX MNXR27605.
- ATP + Coenzyme A + Fatty acid (Iso-C14:0) <=> AMP + fa1coa,Iso-C14:0 CoA Isotetradecanoyl-CoA + Diphosphate in the cytosol. fatty-acid--CoA ligase (ISO14) (EC 6.2.1.3), encoded by AAHT65_RS21290 [WP_010789418.1] or D068_RS11845 or WP_010789671.1 or D068_RS07685 or D068_RS10720 or D068_RS07915 or D068_RS03325 or WP_010788841.1 or D068_RS13360. MetaNetX MNXR27601.
- ATP + Coenzyme A + Fatty acid (Iso-C15:0) <=> AMP + fa3coa,Iso-C15:0 CoA Isopentadecanoyl-CoA + Diphosphate in the cytosol. fatty-acid--CoA ligase (ISO15) (EC 6.2.1.3), encoded by D068_RS10720 or WP_010789671.1 or D068_RS07685 or D068_RS11845 or AAHT65_RS21290 [WP_010789418.1] or D068_RS13360 or WP_010788841.1 or D068_RS03325 or D068_RS07915. MetaNetX MNXR27603.
- ATP + Coenzyme A + Fatty acid (iso-C16:0) <=> AMP + fa6coa,Iso-C16:0 CoA Isohexadecanoyl-CoA + Diphosphate in the cytosol. fatty-acid--CoA ligase (ISO16) (EC 6.2.1.3), encoded by D068_RS10720 or D068_RS11845 or AAHT65_RS21290 [WP_010789418.1] or D068_RS07685 or WP_010789671.1 or D068_RS13360 or D068_RS07915 or D068_RS03325 or WP_010788841.1. MetaNetX MNXR27604.
- ATP + Coenzyme A + Fatty acid (Iso-C17:0) <=> AMP + fa11coa, Iso-C17:0 CoA Isoheptadecanoyl-CoA + Diphosphate in the cytosol. fatty-acid--CoA ligase (ISO17) (EC 6.2.1.3), encoded by WP_010788841.1 or D068_RS07915 or D068_RS03325 or D068_RS13360 or D068_RS07685 or WP_010789671.1 or AAHT65_RS21290 [WP_010789418.1] or D068_RS11845 or D068_RS10720. MetaNetX MNXR27606.
- Acetoacetyl-CoA + proton + Nicotinamide adenine dinucleotide - reduced <=> (S)-3-hydroxybutanoyl-CoA(4-) + Nicotinamide adenine dinucleotide in the cytosol. 3-hydroxyacyl-CoA dehydrogenase (acetoacetyl-CoA) (EC 1.1.1.35), encoded by ((D068_RS15240 or WP_010789876.1) and D068_RS15240) or (D068_RS15240 or WP_010789876.1). MetaNetX MNXR2899.
- (S)-3-hydroxybutanoyl-CoA(4-) <=> crotonoyl-CoA(4-) + Water in the cytosol. 3-hydroxyacyl-CoA dehydratase (3-hydroxybutanoyl-CoA) (EC 4.2.1.17), encoded by WP_010788668.1 or D068_RS13370 or AAHT65_RS12500 [WP_035175435.1] or D068_RS06810 or AAHT65_RS12225 [WP_010788109.1] or AAHT65_RS16015 [WP_010788669.1] or WP_010789416.1. MetaNetX MNXR1863.
- 3-Oxohexanoyl-CoA + proton + Nicotinamide adenine dinucleotide - reduced <=> (S)-3-Hydroxyhexanoyl-CoA + Nicotinamide adenine dinucleotide in the cytosol. 3-hydroxyacyl-CoA dehydrogenase (3-oxohexanoyl-CoA) (EC 1.1.1.35), encoded by (D068_RS15240 and (WP_010789876.1 or D068_RS15240)) or (D068_RS15240 or WP_010789876.1). MetaNetX MNXR2901.
- 3-Oxooctanoyl-CoA + proton + Nicotinamide adenine dinucleotide - reduced <=> (S)-3-Hydroxyoctanoyl-CoA + Nicotinamide adenine dinucleotide in the cytosol. 3-hydroxyacyl-CoA dehydrogenase (3-oxooctanoyl-CoA) (EC 1.1.1.35), encoded by ((WP_010789876.1 or D068_RS15240) and D068_RS15240) or (D068_RS15240 or WP_010789876.1). MetaNetX MNXR2902.
- (S)-3-Hydroxyoctanoyl-CoA <=> Water + trans-Oct-2-enoyl-CoA in the cytosol. 3-hydroxyacyl-CoA dehydratase (3-hydroxyoctanoyl-CoA) (EC 4.2.1.17), encoded by WP_010788668.1 or AAHT65_RS12500 [WP_035175435.1] or D068_RS13370 or D068_RS06810 or AAHT65_RS12225 [WP_010788109.1] or WP_010789416.1 or AAHT65_RS16015 [WP_010788669.1]. MetaNetX MNXR1867.
- 3-Oxodecanoyl-CoA + proton + Nicotinamide adenine dinucleotide - reduced <=> (S)-3-Hydroxydecanoyl-CoA + Nicotinamide adenine dinucleotide in the cytosol. 3-hydroxyacyl-CoA dehydrogenase (3-oxodecanoyl-CoA) (EC 1.1.1.35), encoded by ((WP_010789876.1 or D068_RS15240) and D068_RS15240) or (WP_010789876.1 or D068_RS15240). MetaNetX MNXR2903.
- (S)-3-Hydroxydecanoyl-CoA <=> trans-Dec-2-enoyl-CoA + Water in the cytosol. 3-hydroxyacyl-CoA dehydratase (3-hydroxydecanoyl-CoA) (EC 4.2.1.17), encoded by AAHT65_RS12225 [WP_010788109.1] or AAHT65_RS16015 [WP_010788669.1] or WP_010789416.1 or AAHT65_RS12500 [WP_035175435.1] or D068_RS13370 or D068_RS06810 or WP_010788668.1. MetaNetX MNXR1868.
- 3-Oxododecanoyl-CoA + proton + Nicotinamide adenine dinucleotide - reduced <=> (S)-3-Hydroxydodecanoyl-CoA + Nicotinamide adenine dinucleotide in the cytosol. 3-hydroxyacyl-CoA dehydrogenase (3-oxododecanoyl-CoA) (EC 1.1.1.35), encoded by ((D068_RS15240 or WP_010789876.1) and D068_RS15240) or (D068_RS15240 or WP_010789876.1). MetaNetX MNXR2904.
- (S)-3-Hydroxydodecanoyl-CoA <=> trans-Dodec-2-enoyl-CoA + Water in the cytosol. 3-hydroxyacyl-CoA dehydratase (3-hydroxydodecanoyl-CoA) (EC 4.2.1.17), encoded by AAHT65_RS12225 [WP_010788109.1] or AAHT65_RS16015 [WP_010788669.1] or WP_010789416.1 or AAHT65_RS12500 [WP_035175435.1] or D068_RS13370 or D068_RS06810 or WP_010788668.1. MetaNetX MNXR1869.
- 3-Oxotetradecanoyl-CoA + proton + Nicotinamide adenine dinucleotide - reduced <=> (S)-3-Hydroxytetradecanoyl-CoA + Nicotinamide adenine dinucleotide in the cytosol. 3-hydroxyacyl-CoA dehydrogenase (3-oxotetradecanoyl-CoA) (EC 1.1.1.35), encoded by ((WP_010789876.1 or D068_RS15240) and D068_RS15240) or (D068_RS15240 or WP_010789876.1). MetaNetX MNXR2905.
- (S)-3-Hydroxytetradecanoyl-CoA <=> Water + trans-Tetradec-2-enoyl-CoA in the cytosol. 3-hydroxyacyl-CoA dehydratase (3-hydroxytetradecanoyl-CoA) (EC 4.2.1.17), encoded by WP_010788668.1 or D068_RS13370 or AAHT65_RS12500 [WP_035175435.1] or D068_RS06810 or AAHT65_RS12225 [WP_010788109.1] or AAHT65_RS16015 [WP_010788669.1] or WP_010789416.1. MetaNetX MNXR1870.
- 3-oxopalmitoyl-CoA(4-) + proton + Nicotinamide adenine dinucleotide - reduced <=> (S)-3-Hydroxyhexadecanoyl-CoA + Nicotinamide adenine dinucleotide in the cytosol. 3-hydroxyacyl-CoA dehydrogenase (3-oxohexadecanoyl-CoA) (EC 1.1.1.35), encoded by ((D068_RS15240 or WP_010789876.1) and D068_RS15240) or (D068_RS15240 or WP_010789876.1). MetaNetX MNXR2906.
- (S)-3-Hydroxyhexadecanoyl-CoA <=> Water + trans-Hexadec-2-enoyl-CoA in the cytosol. 3-hydroxyacyl-CoA dehydratase (3-hydroxyhexadecanoyl-CoA) (EC 4.2.1.17), encoded by AAHT65_RS12225 [WP_010788109.1] or AAHT65_RS16015 [WP_010788669.1] or WP_010789416.1 or WP_010788668.1 or D068_RS13370 or AAHT65_RS12500 [WP_035175435.1] or D068_RS06810. MetaNetX MNXR1871.
- (3S)-3-Hydroxyadipyl-CoA + Nicotinamide adenine dinucleotide => proton + Nicotinamide adenine dinucleotide - reduced + 3-Oxoadipyl-CoA in the cytosol. 3-hydroxyadipyl-CoA dehydrogenase (NADH) (EC 1.1.1.35), encoded by (D068_RS15240 and (D068_RS15240 or WP_010789876.1)) or (D068_RS15240 or WP_010789876.1). MetaNetX MNXR60328.
- Acetyl-ACP + proton + Malonyl-[acyl-carrier protein] => acyl carrier protein + Acetoacetyl-ACP + Carbon dioxide in the cytosol. beta-ketoacyl-ACP synthase (EC 2.3.1.41), encoded by (D068_RS19160 or D068_RS03835) and (D068_RS03290 or D068_RS03830). MetaNetX MNXR83172.
- Acetoacetyl-ACP + proton + Nicotinamide adenine dinucleotide phosphate - reduced <=> (3R)-3-Hydroxyacyl-[acyl-carrier protein] + Nicotinamide adenine dinucleotide phosphate in the cytosol. 3-oxoacyl-[acyl-carrier-protein] reductase (n-C4:0) (EC 1.1.1.100), encoded by D068_RS12965 or D068_RS18420 or D068_RS16220 or D068_RS06180 or D068_RS07930 or D068_RS00085. MetaNetX MNXR74285.